# Biosynthesis of various plant secondary metabolites - Marinobacter sp. MMG032
KEGG pathway mamm00999
Organism: Marinobacter sp. MMG032 (Prokaryotes > Bacteria > other Gammaproteobacteria > Marinobacter)
The steps and any description are KEGG's general ones. This genome's genes are matched to them by orthology.
Only part of this genome's gene assignments is listed here.
Class: Metabolism > Biosynthesis of other secondary metabolites

Reactions
- L-Methionine => S-Adenosyl-L-methionine. Orthophosphate + Diphosphate + S-Adenosyl-L-methionine <=> ATP + L-Methionine + H2O (R00177, EC 2.5.1.6). Catalysed by S-adenosylmethionine synthetase: metK (ABNF92_14690).
- 3-Dehydroshikimate => 3,5-Dehydroshikimate. 3-Dehydroshikimate + NADP+ <=> 3,5-Dehydroshikimate + NADPH + H+ (R12885, EC 1.1.1.25). Catalysed by shikimate dehydrogenase: aroE (ABNF92_10645).
